Ascorbate and aldarate metabolism in Salmonella enterica subsp enterica serovar Agona str 06 O 05
Subsystem of AGORA2 Salmonella enterica subsp enterica serovar Agona str 06 O 05, a genome-scale metabolic model of Salmonella enterica subsp enterica serovar Agona str 06 O 05, version 2.01. It holds 9 reactions and 16 genes.

1. 2-Dehydro-3-deoxy-L-arabinonate hydro-lyase (2DDPENTHL), EC 4.2.1.43
   2-Dehydro-3-deoxy-L-pentonate → 2,5-Dioxopentanoate + H2O  (cytosol)
   Genes: SA06_RS19600 or WP_000048160.1

2. L-ascorbate 6-phosphate lactonase (ASCBPL), EC 3.1.1.-
   L-ascorbate-6-phosphate + H2O → 3-keto-L-gulonate-6-phosphate + H+  (cytosol)
   Genes: SA06_RS27530

3. galactarate dehydratase (GALCTD), EC 4.2.1.42
   D-Galactarate → 5-Dehydro-4-deoxy-D-glucarate + H2O  (cytosol)
   Genes: (SA06_RS11445 or WP_000739136.1) or (WP_000822143.1 or SA06_RS19660 or WP_000697849.1 or SA06_RS25155)

4. 5-Dehydro-4-deoxy-D-glucarate hydro-lyase (decarboxylating), irreversible (D4DGCDi)
   5-Dehydro-4-deoxy-D-glucarate + H+ → 2,5-Dioxopentanoate + CO2 + H2O  (cytosol)
   Genes: WP_000565903.1

5. 5-dehydro-4-deoxyglucarate aldolase (GLCRAL), EC 4.1.2.20
   5-Dehydro-4-deoxy-D-glucarate → 2-Hydroxy-3-oxopropanoate + Pyruvate  (cytosol)
   Genes: SA06_RS11440

6. 2-dehydro-3-deoxyglucarate aldolase (EC 4.1.2.20) (2DH3DGLCA)
   2-Hydroxy-3-oxopropanoate + Pyruvate ⇌ 2-Dehydro-3-deoxy-D-glucarate  (cytosol)
   Genes: SA06_RS11440

7. glucarate dehydratase (GLCRD), EC 4.2.1.40
   D-glucarate(2-) → 5-Dehydro-4-deoxy-D-glucarate + H2O  (cytosol)
   Genes: (WP_000107112.1 or WP_071591117.1 or SA06_RS07925) or WP_000282953.1

8. D-glucarate hydro-lyase (GLCRHL), EC 4.2.1.40
   D-glucarate(2-) → 2-Dehydro-3-deoxy-D-glucarate + H2O  (cytosol)
   Genes: (WP_071591117.1 or WP_000107112.1 or SA06_RS07925) or WP_000282953.1

9. L-Gulono-1,4-lactone lactonohydrolase (LGCN14LACH)
   L-gulono-1,4-lactone + H2O ⇌ L-gulonate + H+  (cytosol)
   Genes: WP_000560527.1